Pathway: Terpenoid backbone biosynthesis - Pseudomonas sp. KU43P
KEGG pathway pskp00900
Organism: Pseudomonas sp. KU43P (Prokaryotes > Bacteria > other Gammaproteobacteria > Pseudomonas)
Genes are placed on KEGG's reference pathway by orthology. The organism may not use every step.
Only part of this genome's gene assignments is listed here.
Class: Metabolism > Metabolism of terpenoids and polyketides

## C5 isoprenoid biosynthesis, non-mevalonate pathway (module M00096, partly present)
(1) D-Glyceraldehyde 3-phosphate + Pyruvate <=> 1-Deoxy-D-xylulose 5-phosphate. Pyruvate + D-Glyceraldehyde 3-phosphate <=> 1-Deoxy-D-xylulose 5-phosphate + CO2 (R05636, EC 2.2.1.7). Catalysed by 1-deoxy-D-xylulose-5-phosphate synthase: dxs (KU43P_47580).
(2) 1-Deoxy-D-xylulose 5-phosphate => 2-C-Methyl-D-erythritol 4-phosphate. 2-C-Methyl-D-erythritol 4-phosphate + NADP+ <=> 1-Deoxy-D-xylulose 5-phosphate + NADPH + H+ (R05688, EC 1.1.1.267). Catalysed by 1-deoxy-D-xylulose-5-phosphate reductoisomerase: dxr (KU43P_11610).
(3) 2-C-Methyl-D-erythritol 4-phosphate => 4-(Cytidine 5'-diphospho)-2-C-methyl-D-erythritol. 2-C-Methyl-D-erythritol 4-phosphate + CTP <=> 4-(Cytidine 5'-diphospho)-2-C-methyl-D-erythritol + Diphosphate (R05633, EC 2.7.7.60). Catalysed by 2-C-methyl-D-erythritol 4-phosphate cytidylyltransferase: ispD (KU43P_11760).
(4) 4-(Cytidine 5'-diphospho)-2-C-methyl-D-erythritol => 2-Phospho-4-(cytidine 5'-diphospho)-2-C-methyl-D-erythritol. 4-(Cytidine 5'-diphospho)-2-C-methyl-D-erythritol + ATP <=> 2-Phospho-4-(cytidine 5'-diphospho)-2-C-methyl-D-erythritol + ADP (R05634, EC 2.7.1.148). Catalysed by 4-diphosphocytidyl-2-C-methyl-D-erythritol kinase: ispE (KU43P_07880).
(5) 2-Phospho-4-(cytidine 5'-diphospho)-2-C-methyl-D-erythritol => 2-C-Methyl-D-erythritol 2,4-cyclodiphosphate. 2-Phospho-4-(cytidine 5'-diphospho)-2-C-methyl-D-erythritol <=> 2-C-Methyl-D-erythritol 2,4-cyclodiphosphate + CMP (R05637, EC 4.6.1.12). Catalysed by 2-C-methyl-D-erythritol 2,4-cyclodiphosphate synthase: ispF (KU43P_11800).
(6) 2-C-Methyl-D-erythritol 2,4-cyclodiphosphate => 1-Hydroxy-2-methyl-2-butenyl 4-diphosphate. 2-C-Methyl-D-erythritol 2,4-cyclodiphosphate + 2 Reduced ferredoxin <=> 1-Hydroxy-2-methyl-2-butenyl 4-diphosphate + H2O + 2 Oxidized ferredoxin (R08689, EC 1.17.7.1). Catalysed by (E)-4-hydroxy-3-methylbut-2-enyl-diphosphate synthase: ispG (KU43P_09200). Alternatively: 1-Hydroxy-2-methyl-2-butenyl 4-diphosphate + H2O + Oxidized flavodoxin <=> 2-C-Methyl-D-erythritol 2,4-cyclodiphosphate + Reduced flavodoxin (R10859, EC 1.17.7.3). Catalysed by (E)-4-hydroxy-3-methylbut-2-enyl-diphosphate synthase: ispG.
(7) 1-Hydroxy-2-methyl-2-butenyl 4-diphosphate => Isopentenyl diphosphate. 1-Hydroxy-2-methyl-2-butenyl 4-diphosphate + 2 Reduced ferredoxin + 2 H+ <=> Isopentenyl diphosphate + 2 Oxidized ferredoxin + H2O (R05884, EC 1.17.7.4). Catalysed by 4-hydroxy-3-methylbut-2-en-1-yl diphosphate reductase: ispH (KU43P_06490).
(8) Isopentenyl diphosphate <=> Dimethylallyl diphosphate. Reaction R01123.

## C10-C20 isoprenoid biosynthesis, bacteria (module M00364, partly present)
(1) Dimethylallyl diphosphate + Isopentenyl diphosphate => Geranyl diphosphate. Dimethylallyl diphosphate + Isopentenyl diphosphate <=> Diphosphate + Geranyl diphosphate (R01658, EC 2.5.1.1). Catalysed by geranylgeranyl diphosphate synthase, type II: ispA (KU43P_47570).
(2) Geranyl diphosphate + Isopentenyl diphosphate => trans,trans-Farnesyl diphosphate. Geranyl diphosphate + Isopentenyl diphosphate <=> Diphosphate + trans,trans-Farnesyl diphosphate (R02003, EC 2.5.1.10). Catalysed by geranylgeranyl diphosphate synthase, type II: ispA.
(3) trans,trans-Farnesyl diphosphate + Isopentenyl diphosphate => Geranylgeranyl diphosphate. trans,trans-Farnesyl diphosphate + Isopentenyl diphosphate <=> Diphosphate + Geranylgeranyl diphosphate (R02061, EC 2.5.1.29). Catalysed by geranylgeranyl diphosphate synthase, type II: ispA.

## Further reactions
  Acetyl-CoA <=> Acetoacetyl-CoA. 2 Acetyl-CoA <=> CoA + Acetoacetyl-CoA (R00238, EC 2.3.1.9). Catalysed by acetyl-CoA C-acetyltransferase: KU43P_06230.
  trans-Anhydromevalonate 5-phosphate => Isopentenyl phosphate. trans-Anhydromevalonate 5-phosphate <=> Isopentenyl phosphate + CO2 (R12895, EC 4.1.1.126). Catalysed by flavin prenyltransferase: ubiX (KU43P_47380).
  1-Hydroxy-2-methyl-2-butenyl 4-diphosphate => Dimethylallyl diphosphate. Dimethylallyl diphosphate + 2 Oxidized ferredoxin + H2O <=> 1-Hydroxy-2-methyl-2-butenyl 4-diphosphate + 2 Reduced ferredoxin + 2 H+ (R08210, EC 1.17.7.4). Catalysed by 4-hydroxy-3-methylbut-2-en-1-yl diphosphate reductase: ispH.
  trans,trans-Farnesyl diphosphate => di-trans,poly-cis-Undecaprenyl diphosphate. trans,trans-Farnesyl diphosphate + 8 Isopentenyl diphosphate <=> di-trans,poly-cis-Undecaprenyl diphosphate + 8 Diphosphate (R06447, EC 2.5.1.31). Catalysed by undecaprenyl diphosphate synthase: uppS (KU43P_11590).
  trans,trans-Farnesyl diphosphate => all-trans-Octaprenyl diphosphate. trans,trans-Farnesyl diphosphate + 5 Isopentenyl diphosphate <=> all-trans-Octaprenyl diphosphate + 5 Diphosphate (R09248, EC 2.5.1.90). Catalysed by octaprenyl-diphosphate synthase: ispB (KU43P_07460).
